A KEGG organism pathway
Organism: Corynebacterium anserum (Prokaryotes > Bacteria > Actinomycetota > Corynebacterium) (part 3 of 5)
Genes are placed on KEGG's reference pathway by orthology. The organism may not use every step.

Reaction sequence 42 (genes listed for only part of it):
16. 3-Oxodecanoyl-CoA <=> Octanoyl-CoA + Acetyl-CoA. Reaction R03778. No gene is listed for this step.
17. Octanoyl-CoA <=> trans-Oct-2-enoyl-CoA. Octanoyl-CoA + FAD <=> trans-Oct-2-enoyl-CoA + FADH2 (R03777, EC 1.3.3.6, 1.3.8.7, 1.3.8.8). Catalysed by acyl-CoA oxidase: GP473_08540; acyl-CoA dehydrogenase: GP473_01500; long-chain-acyl-CoA dehydrogenase: GP473_08580.
18. trans-Oct-2-enoyl-CoA <=> (S)-3-Hydroxyoctanoyl-CoA. (S)-3-Hydroxyoctanoyl-CoA <=> trans-Oct-2-enoyl-CoA + H2O (R04746, EC 4.2.1.17). Catalysed by enoyl-CoA hydratase: GP473_01880; 3-hydroxyacyl-CoA dehydrogenase / enoyl-CoA hydratase / 3-hydroxybutyryl-CoA epimerase: GP473_00710.
19. (S)-3-Hydroxyoctanoyl-CoA <=> 3-Oxooctanoyl-CoA. (S)-3-Hydroxyoctanoyl-CoA + NAD+ <=> 3-Oxooctanoyl-CoA + NADH + H+ (R04745, EC 1.1.1.35). Catalysed by 3-hydroxyacyl-CoA dehydrogenase / enoyl-CoA hydratase / 3-hydroxybutyryl-CoA epimerase: GP473_00710.
20. 3-Oxooctanoyl-CoA <=> Hexanoyl-CoA + Acetyl-CoA. Reaction R04747. No gene is listed for this step.
21. Hexanoyl-CoA <=> trans-Hex-2-enoyl-CoA. Hexanoyl-CoA + FAD <=> trans-Hex-2-enoyl-CoA + FADH2 (R04751, EC 1.3.3.6, 1.3.8.7, 1.3.8.8). Catalysed by acyl-CoA oxidase: GP473_08540; acyl-CoA dehydrogenase: GP473_01500; long-chain-acyl-CoA dehydrogenase: GP473_08580.
22. trans-Hex-2-enoyl-CoA <=> (S)-Hydroxyhexanoyl-CoA. (S)-Hydroxyhexanoyl-CoA <=> trans-Hex-2-enoyl-CoA + H2O (R04749, EC 4.2.1.17). Catalysed by enoyl-CoA hydratase: GP473_01880; 3-hydroxyacyl-CoA dehydrogenase / enoyl-CoA hydratase / 3-hydroxybutyryl-CoA epimerase: GP473_00710.
23. (S)-Hydroxyhexanoyl-CoA <=> 3-Oxohexanoyl-CoA. (S)-Hydroxyhexanoyl-CoA + NAD+ <=> 3-Oxohexanoyl-CoA + NADH + H+ (R04748, EC 1.1.1.35). Catalysed by 3-hydroxyacyl-CoA dehydrogenase / enoyl-CoA hydratase / 3-hydroxybutyryl-CoA epimerase: GP473_00710.
24. 3-Oxohexanoyl-CoA <=> Butanoyl-CoA + Acetyl-CoA. Acetyl-CoA + Butanoyl-CoA <=> CoA + 3-Oxohexanoyl-CoA (R01177, EC 2.3.1.9). Catalysed by acetyl-CoA C-acetyltransferase: GP473_00715, GP473_03805, GP473_06885.
25. Butanoyl-CoA <=> Crotonoyl-CoA. Butanoyl-CoA + FAD <=> FADH2 + Crotonoyl-CoA (R01175, EC 1.3.3.6, 1.3.8.7). Catalysed by acyl-CoA oxidase: GP473_08540; acyl-CoA dehydrogenase: GP473_01500.
26. Crotonoyl-CoA <=> (S)-3-Hydroxybutanoyl-CoA. (S)-3-Hydroxybutanoyl-CoA <=> Crotonoyl-CoA + H2O (R03026, EC 4.2.1.17). Catalysed by enoyl-CoA hydratase: GP473_01880; 3-hydroxyacyl-CoA dehydrogenase / enoyl-CoA hydratase / 3-hydroxybutyryl-CoA epimerase: GP473_00710.
27. (S)-3-Hydroxybutanoyl-CoA <=> Acetoacetyl-CoA. (S)-3-Hydroxybutanoyl-CoA + NAD+ <=> Acetoacetyl-CoA + NADH + H+ (R01975, EC 1.1.1.35). Catalysed by 3-hydroxyacyl-CoA dehydrogenase / enoyl-CoA hydratase / 3-hydroxybutyryl-CoA epimerase: GP473_00710.
28. Acetoacetyl-CoA <=> Acetyl-CoA. 2 Acetyl-CoA <=> CoA + Acetoacetyl-CoA (R00238, EC 2.3.1.9). Catalysed by acetyl-CoA C-acetyltransferase: GP473_00715, GP473_03805, GP473_06885.

Reaction sequence 43:
1. 5-Phospho-alpha-D-ribose 1-diphosphate + L-Glutamine <=> 5-Phosphoribosylamine. 5-Phosphoribosylamine + Diphosphate + L-Glutamate <=> L-Glutamine + 5-Phospho-alpha-D-ribose 1-diphosphate + H2O (R01072, EC 2.4.2.14). Catalysed by amidophosphoribosyltransferase: GP473_01755.
2. 5-Phosphoribosylamine <=> 5'-Phosphoribosylglycinamide. ATP + 5-Phosphoribosylamine + Glycine <=> ADP + Orthophosphate + 5'-Phosphoribosylglycinamide (R04144, EC 6.3.4.13). Catalysed by phosphoribosylamine---glycine ligase: purD (GP473_01705).
3. 5'-Phosphoribosylglycinamide <=> 5'-Phosphoribosyl-N-formylglycinamide. 10-Formyltetrahydrofolate + 5'-Phosphoribosylglycinamide <=> Tetrahydrofolate + 5'-Phosphoribosyl-N-formylglycinamide (R04325, EC 2.1.2.2). Catalysed by phosphoribosylglycinamide formyltransferase 1: GP473_06960. Alternatively: Formate + ATP + 5'-Phosphoribosylglycinamide <=> ADP + Orthophosphate + 5'-Phosphoribosyl-N-formylglycinamide (R06974, EC 6.3.1.21). Catalysed by phosphoribosylglycinamide formyltransferase 2: purT (GP473_01170).
4. 5'-Phosphoribosyl-N-formylglycinamide <=> 2-(Formamido)-N1-(5'-phosphoribosyl)acetamidine. ATP + 5'-Phosphoribosyl-N-formylglycinamide + L-Glutamine + H2O <=> ADP + Orthophosphate + 2-(Formamido)-N1-(5'-phosphoribosyl)acetamidine + L-Glutamate (R04463, EC 6.3.5.3). Catalysed by phosphoribosylformylglycinamidine synthase subunit PurS: purS (GP473_01730); phosphoribosylformylglycinamidine synthase subunit PurQ / glutaminase: purQ (GP473_01735).
5. 2-(Formamido)-N1-(5'-phosphoribosyl)acetamidine <=> Aminoimidazole ribotide. ATP + 2-(Formamido)-N1-(5'-phosphoribosyl)acetamidine <=> ADP + Orthophosphate + Aminoimidazole ribotide (R04208, EC 6.3.3.1). Catalysed by phosphoribosylformylglycinamidine cyclo-ligase: GP473_01760.
6. Aminoimidazole ribotide <=> 5-Carboxyamino-1-(5-phospho-D-ribosyl)imidazole. ATP + Aminoimidazole ribotide + HCO3- <=> ADP + Orthophosphate + 5-Carboxyamino-1-(5-phospho-D-ribosyl)imidazole (R07404, EC 6.3.4.18). Catalysed by 5-(carboxyamino)imidazole ribonucleotide synthase: GP473_07295.
7. 5-Carboxyamino-1-(5-phospho-D-ribosyl)imidazole <=> 1-(5-Phospho-D-ribosyl)-5-amino-4-imidazolecarboxylate (R07405, EC 5.4.99.18). Catalysed by 5-(carboxyamino)imidazole ribonucleotide mutase: purE (GP473_07290).
8. 1-(5-Phospho-D-ribosyl)-5-amino-4-imidazolecarboxylate <=> 1-(5'-Phosphoribosyl)-5-amino-4-(N-succinocarboxamide)-imidazole. ATP + 1-(5-Phospho-D-ribosyl)-5-amino-4-imidazolecarboxylate + L-Aspartate <=> ADP + Orthophosphate + 1-(5'-Phosphoribosyl)-5-amino-4-(N-succinocarboxamide)-imidazole (R04591, EC 6.3.2.6). Catalysed by phosphoribosylaminoimidazole-succinocarboxamide synthase: GP473_01720.
9. 1-(5'-Phosphoribosyl)-5-amino-4-(N-succinocarboxamide)-imidazole <=> 1-(5'-Phosphoribosyl)-5-amino-4-imidazolecarboxamide. 1-(5'-Phosphoribosyl)-5-amino-4-(N-succinocarboxamide)-imidazole <=> Fumarate + 1-(5'-Phosphoribosyl)-5-amino-4-imidazolecarboxamide (R04559, EC 4.3.2.2). Catalysed by adenylosuccinate lyase: GP473_01715.
10. 1-(5'-Phosphoribosyl)-5-amino-4-imidazolecarboxamide <=> 1-(5'-Phosphoribosyl)-5-formamido-4-imidazolecarboxamide. 10-Formyltetrahydrofolate + 1-(5'-Phosphoribosyl)-5-amino-4-imidazolecarboxamide <=> Tetrahydrofolate + 1-(5'-Phosphoribosyl)-5-formamido-4-imidazolecarboxamide (R04560, EC 2.1.2.3). Catalysed by phosphoribosylaminoimidazolecarboxamide formyltransferase / IMP cyclohydrolase: purH (GP473_06955).
11. 1-(5'-Phosphoribosyl)-5-formamido-4-imidazolecarboxamide <=> IMP. IMP + H2O <=> 1-(5'-Phosphoribosyl)-5-formamido-4-imidazolecarboxamide (R01127, EC 3.5.4.10). Catalysed by phosphoribosylaminoimidazolecarboxamide formyltransferase / IMP cyclohydrolase: purH.

Reaction sequence 44 (genes listed for only part of it):
1. 5-Phospho-alpha-D-ribose 1-diphosphate <=> 1-(5-Phospho-D-ribosyl)-ATP. 1-(5-Phospho-D-ribosyl)-ATP + Diphosphate <=> ATP + 5-Phospho-alpha-D-ribose 1-diphosphate (R01071, EC 2.4.2.17). Catalysed by ATP phosphoribosyltransferase: GP473_04305.
2. 1-(5-Phospho-D-ribosyl)-ATP <=> Phosphoribosyl-AMP. Reaction R04035. No gene is listed for this step.
3. Phosphoribosyl-AMP <=> 5-(5-Phospho-D-ribosylaminoformimino)-1-(5-phosphoribosyl)-imidazole-4-carboxamide. Phosphoribosyl-AMP + H2O <=> 5-(5-Phospho-D-ribosylaminoformimino)-1-(5-phosphoribosyl)-imidazole-4-carboxamide (R04037, EC 3.5.4.19). Catalysed by phosphoribosyl-AMP cyclohydrolase: hisI (GP473_03675).
4. 5-(5-Phospho-D-ribosylaminoformimino)-1-(5-phosphoribosyl)-imidazole-4-carboxamide <=> N-(5'-Phospho-D-1'-ribulosylformimino)-5-amino-1-(5''-phospho-D-ribosyl)-4-imidazolecarboxamide (R04640, EC 5.3.1.16). Catalysed by phosphoribosyl isomerase A: priA (GP473_03660).
5. N-(5'-Phospho-D-1'-ribulosylformimino)-5-amino-1-(5''-phospho-D-ribosyl)-4-imidazolecarboxamide <=> D-erythro-1-(Imidazol-4-yl)glycerol 3-phosphate. N-(5'-Phospho-D-1'-ribulosylformimino)-5-amino-1-(5''-phospho-D-ribosyl)-4-imidazolecarboxamide + L-Glutamine <=> D-erythro-1-(Imidazol-4-yl)glycerol 3-phosphate + 1-(5'-Phosphoribosyl)-5-amino-4-imidazolecarboxamide + L-Glutamate (R04558, EC 4.3.2.10). Catalysed by imidazole glycerol-phosphate synthase subunit HisF: hisF (GP473_03670); imidazole glycerol-phosphate synthase subunit HisH: hisH (GP473_03655).
6. D-erythro-1-(Imidazol-4-yl)glycerol 3-phosphate <=> 3-(Imidazol-4-yl)-2-oxopropyl phosphate. D-erythro-1-(Imidazol-4-yl)glycerol 3-phosphate <=> 3-(Imidazol-4-yl)-2-oxopropyl phosphate + H2O (R03457, EC 4.2.1.19). Catalysed by imidazoleglycerol-phosphate dehydratase: hisB (GP473_03645).
7. 3-(Imidazol-4-yl)-2-oxopropyl phosphate <=> L-Histidinol phosphate. L-Histidinol phosphate + 2-Oxoglutarate <=> 3-(Imidazol-4-yl)-2-oxopropyl phosphate + L-Glutamate (R03243, EC 2.6.1.9). Catalysed by histidinol-phosphate aminotransferase: GP473_03640, GP473_08975.
8. L-Histidinol phosphate <=> L-Histidinol. L-Histidinol phosphate + H2O <=> L-Histidinol + Orthophosphate (R03013, EC 3.1.3.15). Catalysed by histidinol-phosphatase: hisN (GP473_02160).
9. L-Histidinol <=> L-Histidinal. L-Histidinol + NAD+ <=> L-Histidinal + NADH + H+ (R03012, EC 1.1.1.23). Catalysed by histidinol dehydrogenase: hisD (GP473_03635).
10. L-Histidinal <=> L-Histidine. L-Histidinal + H2O + NAD+ <=> L-Histidine + NADH + H+ (R01163, EC 1.1.1.23). Catalysed by histidinol dehydrogenase: hisD.

Reaction sequence 45 (genes listed for only part of it):
1. L-Glutamate <=> L-Glutamyl-tRNA(Glu). tRNA(Glu) + L-Glutamate + ATP <=> L-Glutamyl-tRNA(Glu) + Diphosphate + AMP (R05578, EC 6.1.1.17). Catalysed by glutamyl-tRNA synthetase: GP473_05710, GP473_08905.
2. L-Glutamyl-tRNA(Glu) <=> (S)-4-Amino-5-oxopentanoate. Reaction R04109 (GP473_08235), as in step 1 of reaction sequence 11.
3. (S)-4-Amino-5-oxopentanoate <=> 5-Aminolevulinate. Reaction R02272 (GP473_02695, hemL), as in step 2 of reaction sequence 11.
4. 5-Aminolevulinate <=> Porphobilinogen. Reaction R00036 (hemB), as in step 3 of reaction sequence 11.
5. Porphobilinogen <=> Hydroxymethylbilane. Reaction R00084 (hemC), as in step 4 of reaction sequence 11.
6. Hydroxymethylbilane <=> Uroporphyrinogen III. Reaction R03165 (GP473_08225), as in step 5 of reaction sequence 11.
7. Uroporphyrinogen III <=> Coproporphyrinogen III. Reaction R03197 (hemE), as in step 6 of reaction sequence 11.
8. Coproporphyrinogen III <=> Protoporphyrinogen IX. Reaction R03220 or R06895. No gene is listed for this step.
9. Protoporphyrinogen IX <=> Protoporphyrin. Protoporphyrinogen IX + 3 Oxygen <=> Protoporphyrin + 3 Hydrogen peroxide (R03222, EC 1.3.3.4). Catalysed by protoporphyrinogen/coproporphyrinogen III oxidase: hemG.
10. Protoporphyrin <=> Heme. Protoporphyrin + Fe2+ <=> Heme + 2 H+ (R00310, EC 4.98.1.1). Catalysed by protoporphyrin/coproporphyrin ferrochelatase: GP473_08765.

Reaction sequence 46 (genes listed for only part of it):
1. GTP <=> 2,5-Diamino-6-(5-phospho-D-ribosylamino)pyrimidin-4(3H)-one. GTP + 4 H2O <=> Formate + 2,5-Diamino-6-(5-phospho-D-ribosylamino)pyrimidin-4(3H)-one + 2 Orthophosphate (R00425, EC 3.5.4.25). Catalysed by 3,4-dihydroxy 2-butanone 4-phosphate synthase / GTP cyclohydrolase II: GP473_04590.
2. 2,5-Diamino-6-(5-phospho-D-ribosylamino)pyrimidin-4(3H)-one <=> 5-Amino-6-(5'-phosphoribosylamino)uracil. 2,5-Diamino-6-(5-phospho-D-ribosylamino)pyrimidin-4(3H)-one + H2O <=> 5-Amino-6-(5'-phosphoribosylamino)uracil + Ammonia (R03459, EC 3.5.4.26). Catalysed by diaminohydroxyphosphoribosylaminopyrimidine deaminase / 5-amino-6-(5-phosphoribosylamino)uracil reductase: ribD (GP473_04600).
3. 5-Amino-6-(5'-phosphoribosylamino)uracil <=> 5-Amino-6-(5'-phospho-D-ribitylamino)uracil. 5-Amino-6-(5'-phospho-D-ribitylamino)uracil + NADP+ <=> 5-Amino-6-(5'-phosphoribosylamino)uracil + NADPH + H+ (R03458, EC 1.1.1.193). Catalysed by diaminohydroxyphosphoribosylaminopyrimidine deaminase / 5-amino-6-(5-phosphoribosylamino)uracil reductase: ribD.
4. 5-Amino-6-(5'-phospho-D-ribitylamino)uracil <=> 5-Amino-6-(1-D-ribitylamino)uracil. Reaction R07280. No gene is listed for this step.
5. New starting compound: D-Ribulose 5-phosphate <=> L-3,4-Dihydroxybutan-2-one 4-phosphate. D-Ribulose 5-phosphate <=> L-3,4-Dihydroxybutan-2-one 4-phosphate + Formate (R07281, EC 4.1.99.12). Catalysed by 3,4-dihydroxy 2-butanone 4-phosphate synthase / GTP cyclohydrolase II: GP473_04590.
6. 5-Amino-6-(1-D-ribitylamino)uracil + L-3,4-Dihydroxybutan-2-one 4-phosphate <=> 6,7-Dimethyl-8-(D-ribityl)lumazine. 5-Amino-6-(1-D-ribitylamino)uracil + L-3,4-Dihydroxybutan-2-one 4-phosphate <=> 6,7-Dimethyl-8-(D-ribityl)lumazine + 2 H2O + Orthophosphate (R04457, EC 2.5.1.78). Catalysed by 6,7-dimethyl-8-ribityllumazine synthase: GP473_04585.
7. 6,7-Dimethyl-8-(D-ribityl)lumazine <=> Riboflavin. 2 6,7-Dimethyl-8-(D-ribityl)lumazine <=> Riboflavin + 5-Amino-6-(1-D-ribitylamino)uracil (R00066, EC 2.5.1.9). Catalysed by riboflavin synthase: GP473_04595.
8. Riboflavin <=> FMN. ATP + Riboflavin <=> ADP + FMN (R00549, EC 2.7.1.26). Catalysed by riboflavin kinase / FMN adenylyltransferase: GP473_05270.
9. FMN <=> FAD. ATP + FMN <=> Diphosphate + FAD (R00161, EC 2.7.7.2). Catalysed by riboflavin kinase / FMN adenylyltransferase: GP473_05270.

Reaction sequence 47 (genes listed for only part of it):
1. Chorismate <=> Isochorismate (R01717, EC 5.4.4.2). Catalysed by isochorismate synthase: GP473_05735.
2. Isochorismate <=> 2-Succinyl-5-enolpyruvyl-6-hydroxy-3-cyclohexene-1-carboxylate. Isochorismate + 2-Oxoglutarate <=> 2-Succinyl-5-enolpyruvyl-6-hydroxy-3-cyclohexene-1-carboxylate + CO2 (R08165, EC 2.2.1.9). Catalysed by 2-succinyl-5-enolpyruvyl-6-hydroxy-3-cyclohexene-1-carboxylate synthase: GP473_08085.
3. 2-Succinyl-5-enolpyruvyl-6-hydroxy-3-cyclohexene-1-carboxylate <=> (1R,6R)-6-Hydroxy-2-succinylcyclohexa-2,4-diene-1-carboxylate. Reaction R08166. No gene is listed for this step.
4. (1R,6R)-6-Hydroxy-2-succinylcyclohexa-2,4-diene-1-carboxylate <=> 2-Succinylbenzoate. 2-Succinylbenzoate + H2O <=> (1R,6R)-6-Hydroxy-2-succinylcyclohexa-2,4-diene-1-carboxylate (R04031, EC 4.2.1.113). Catalysed by o-succinylbenzoate synthase: GP473_08090.
5. 2-Succinylbenzoate <=> 2-Succinylbenzoyl-CoA. ATP + 2-Succinylbenzoate + CoA <=> AMP + Diphosphate + 2-Succinylbenzoyl-CoA (R04030, EC 6.2.1.26). Catalysed by o-succinylbenzoate---CoA ligase: GP473_08100.
6. 2-Succinylbenzoyl-CoA <=> 1,4-Dihydroxy-2-naphthoyl-CoA. 2-Succinylbenzoyl-CoA <=> 1,4-Dihydroxy-2-naphthoyl-CoA + H2O (R07263, EC 4.1.3.36). Catalysed by naphthoate synthase: GP473_08095.
7. 1,4-Dihydroxy-2-naphthoyl-CoA <=> 1,4-Dihydroxy-2-naphthoate. 1,4-Dihydroxy-2-naphthoyl-CoA + H2O <=> 1,4-Dihydroxy-2-naphthoate + CoA (R07262, EC 3.1.2.28). Catalysed by 1,4-dihydroxy-2-naphthoyl-CoA hydrolase: GP473_04160.
8. 1,4-Dihydroxy-2-naphthoate + all-trans-Polyprenyl diphosphate <=> Demethylmenaquinol. all-trans-Polyprenyl diphosphate + 1,4-Dihydroxy-2-naphthoate <=> Demethylmenaquinol + Diphosphate + CO2 (R10757, EC 2.5.1.74). Catalysed by 1,4-dihydroxy-2-naphthoate polyprenyltransferase: GP473_08105.
9. Demethylmenaquinol <=> Menaquinol. Demethylmenaquinol + S-Adenosyl-L-methionine <=> Menaquinol + S-Adenosyl-L-homocysteine (R09736, EC 2.1.1.163). Catalysed by demethylmenaquinone methyltransferase / 2-methoxy-6-polyprenyl-1,4-benzoquinol methylase: GP473_08070.

Reaction sequence 48:
1. Chorismate <=> Anthranilate. Chorismate + Ammonia <=> Anthranilate + Pyruvate + H2O (R00985, EC 4.1.3.27). Catalysed by anthranilate synthase component I: GP473_03680. Alternatively: Chorismate + L-Glutamine <=> Anthranilate + Pyruvate + L-Glutamate (R00986, EC 4.1.3.27). Catalysed by anthranilate synthase component I: GP473_03680.
2. Anthranilate <=> N-(5-Phospho-D-ribosyl)anthranilate. N-(5-Phospho-D-ribosyl)anthranilate + Diphosphate <=> Anthranilate + 5-Phospho-alpha-D-ribose 1-diphosphate (R01073, EC 2.4.2.18). Catalysed by anthranilate phosphoribosyltransferase: trpD (GP473_03285).
3. N-(5-Phospho-D-ribosyl)anthranilate <=> 1-(2-Carboxyphenylamino)-1-deoxy-D-ribulose 5-phosphate (R03509, EC 5.3.1.24). Catalysed by phosphoribosyl isomerase A: priA.
4. 1-(2-Carboxyphenylamino)-1-deoxy-D-ribulose 5-phosphate <=> Indoleglycerol phosphate. 1-(2-Carboxyphenylamino)-1-deoxy-D-ribulose 5-phosphate <=> Indoleglycerol phosphate + CO2 + H2O (R03508, EC 4.1.1.48). Catalysed by indole-3-glycerol phosphate synthase: trpC (GP473_03690).
5. Indoleglycerol phosphate <=> L-Tryptophan. L-Serine + Indoleglycerol phosphate <=> L-Tryptophan + D-Glyceraldehyde 3-phosphate + H2O (R02722, EC 4.2.1.20). Catalysed by tryptophan synthase alpha chain: GP473_03700; tryptophan synthase beta chain: trpB (GP473_03695).

Reaction sequence 49:
1. L-Glutamine <=> Carbamoyl phosphate. 2 ATP + L-Glutamine + HCO3- + H2O <=> 2 ADP + Orthophosphate + L-Glutamate + Carbamoyl phosphate (R00575, EC 6.3.5.5). Catalysed by carbamoyl-phosphate synthase large subunit: carB (GP473_04660); carbamoyl-phosphate synthase small subunit: carA (GP473_04665).
2. Carbamoyl phosphate <=> N-Carbamoyl-L-aspartate. Carbamoyl phosphate + L-Aspartate <=> Orthophosphate + N-Carbamoyl-L-aspartate (R01397, EC 2.1.3.2). Catalysed by aspartate carbamoyltransferase catalytic subunit: GP473_04675.
3. N-Carbamoyl-L-aspartate <=> (S)-Dihydroorotate. (S)-Dihydroorotate + H2O <=> N-Carbamoyl-L-aspartate (R01993, EC 3.5.2.3). Catalysed by dihydroorotase: GP473_04670.
4. (S)-Dihydroorotate <=> Orotate. (S)-Dihydroorotate + Quinone <=> Orotate + Hydroquinone (R01868, EC 1.3.5.2). Catalysed by dihydroorotate dehydrogenase: GP473_04345.
5. Orotate + 5-Phospho-alpha-D-ribose 1-diphosphate <=> Orotidine 5'-phosphate. Orotidine 5'-phosphate + Diphosphate <=> Orotate + 5-Phospho-alpha-D-ribose 1-diphosphate (R01870, EC 2.4.2.10). Catalysed by orotate phosphoribosyltransferase: GP473_01000.
6. Orotidine 5'-phosphate <=> UMP. Orotidine 5'-phosphate <=> UMP + CO2 (R00965, EC 4.1.1.23). Catalysed by orotidine-5'-phosphate decarboxylase: pyrF (GP473_04655).

Reaction sequence 50:
1. Very-long-chain acyl-CoA <=> Very-long-chain alpha-carboxyacyl-CoA. ATP + Very-long-chain acyl-CoA + HCO3- <=> ADP + Orthophosphate + Very-long-chain alpha-carboxyacyl-CoA (R13256, EC 6.4.1.-). Catalysed by acetyl-CoA/propionyl-CoA/long-chain acyl-CoA carboxylase, biotin carboxylase, biotin carboxyl carrier protein: GP473_05940, GP473_07345; long-chain acyl-CoA carboxylase carboxyl transferase subunit: GP473_00630; propionyl-CoA/long-chain acyl-CoA carboxylase carboxyl transferase subunit: GP473_07310.
2. New starting compound: Meromycolic acid <=> Meromycoloyl-[acp Pks13]. ATP + Meromycolic acid + Acyl-carrier protein <=> AMP + Diphosphate + Meromycoloyl-[acp Pks13] (R13274, EC 6.2.1.-). Catalysed by fatty acyl-AMP ligase FadD32: GP473_00620.
3. Meromycoloyl-[acp Pks13] + Very-long-chain alpha-carboxyacyl-CoA + alpha,alpha-Trehalose <=> Trehalose mycolic-beta-ketoester. Meromycoloyl-[acp] + Very-long-chain alpha-carboxyacyl-CoA + alpha,alpha-Trehalose <=> Trehalose mycolic-beta-ketoester + CoA + CO2 + Acyl-carrier protein (R13275). Catalysed by polyketide synthase 13: GP473_00625.
4. Trehalose mycolic-beta-ketoester <=> Trehalose monomycolate. Trehalose monomycolate + NADP+ <=> Trehalose mycolic-beta-ketoester + NADPH + H+ (R13276). Catalysed by mycolic acid reductase: GP473_02465.
5. Trehalose monomycolate <=> Trehalose dimycolate. 2 Trehalose monomycolate <=> alpha,alpha-Trehalose + Trehalose dimycolate (R13277, EC 2.3.1.122). Catalysed by diacylglycerol O-acyltransferase / trehalose O-mycolyltransferase / mycolyltransferase Ag85: GP473_00600.
6. From the product of step 4: Trehalose monomycolate <=> mAGP. Trehalose monomycolate + AGP <=> alpha,alpha-Trehalose + mAGP (R13278, EC 2.3.1.-). Catalysed by diacylglycerol O-acyltransferase / trehalose O-mycolyltransferase / mycolyltransferase Ag85: GP473_00600.
7. From the product of step 4: Trehalose monomycolate + D-Glucose <=> Glucose monomycolate. Trehalose monomycolate + D-Glucose <=> alpha,alpha-Trehalose + Glucose monomycolate (R13280, EC 2.3.1.-). Catalysed by diacylglycerol O-acyltransferase / trehalose O-mycolyltransferase / mycolyltransferase Ag85: GP473_00600.

Reaction sequence 51 (genes listed for only part of it):
1. Xanthine <=> Urate. Reaction R02103 or R02107. No gene is listed for this step.
2. Urate <=> 5-Hydroxyisourate. Urate + NADH + H+ + Oxygen <=> 5-Hydroxyisourate + NAD+ + H2O (R09514, EC 1.14.13.113). Catalysed by FAD-dependent urate hydroxylase: GP473_08385.
3. 5-Hydroxyisourate <=> 5-Hydroxy-2-oxo-4-ureido-2,5-dihydro-1H-imidazole-5-carboxylate. 5-Hydroxyisourate + H2O <=> 5-Hydroxy-2-oxo-4-ureido-2,5-dihydro-1H-imidazole-5-carboxylate (R06601, EC 3.5.2.17). Catalysed by 5-hydroxyisourate hydrolase: uraH (GP473_08420).
4. 5-Hydroxy-2-oxo-4-ureido-2,5-dihydro-1H-imidazole-5-carboxylate <=> (S)-Allantoin. 5-Hydroxy-2-oxo-4-ureido-2,5-dihydro-1H-imidazole-5-carboxylate <=> (S)-Allantoin + CO2 (R06604, EC 4.1.1.97). Catalysed by 2-oxo-4-hydroxy-4-carboxy-5-ureidoimidazoline decarboxylase: GP473_08425.
5. (S)-Allantoin <=> Allantoate. (S)-Allantoin + H2O <=> Allantoate (R02425, EC 3.5.2.5). Catalysed by allantoinase: allB (GP473_08375).
6. Allantoate <=> Urea. Allantoate + H2O <=> (S)-Ureidoglycolate + Urea (R02422, EC 3.5.3.4). Catalysed by allantoicase: alc (GP473_08370).

Reaction sequence 52 (genes listed for only part of it):
1. D-Glucose 1-phosphate <=> ADP-glucose. ATP + D-Glucose 1-phosphate <=> Diphosphate + ADP-glucose (R00948, EC 2.7.7.27). Catalysed by glucose-1-phosphate adenylyltransferase: glgC (GP473_06240).
2. ADP-glucose <=> Amylose. Reaction R02421. No gene is listed for this step.
3. Amylose <=> Starch (R02110, EC 2.4.1.18). Catalysed by 1,4-alpha-glucan branching enzyme: glgB (GP473_06000).
4. Starch <=> Maltodextrin. Starch + n H2O <=> (n+1) Maltodextrin (R11261, EC 3.2.1.68). Catalysed by isoamylase: glgX (GP473_03600).
5. Maltodextrin <=> 1-alpha-D-[(1->4)-alpha-D-Glucosyl](n-1)-alpha-D-glucopyranoside (R01824, EC 5.4.99.15). Catalysed by (1->4)-alpha-D-glucan 1-alpha-D-glucosylmutase: treY (GP473_03585).
6. 1-alpha-D-[(1->4)-alpha-D-Glucosyl](n-1)-alpha-D-glucopyranoside <=> alpha,alpha-Trehalose. 1-alpha-D-[(1->4)-alpha-D-Glucosyl](n-1)-alpha-D-glucopyranoside + H2O <=> alpha,alpha-Trehalose + Maltodextrin (R11256, EC 3.2.1.141). Catalysed by maltooligosyltrehalose trehalohydrolase: treZ (GP473_03565).

Reaction sequence 53 (genes listed for only part of it):
1. Sulfur-carrier protein <=> Adenylyl-[sulfur-carrier protein]. Reaction R07459. No gene is listed for this step.
2. Adenylyl-[sulfur-carrier protein] <=> Thiocarboxy-[sulfur-carrier protein]. Reaction R07461. No gene is listed for this step.
3. New starting compound: Glycine <=> Iminoglycine. Glycine + Oxygen <=> Iminoglycine + Hydrogen peroxide (R07463, EC 1.4.3.19). Catalysed by glycine oxidase: thiO (GP473_08815).
4. 1-Deoxy-D-xylulose 5-phosphate + Iminoglycine + Thiocarboxy-[sulfur-carrier protein] <=> 2-[(2R,5Z)-2-Carboxy-4-methylthiazol-5(2H)-ylidene]ethyl phosphate. 1-Deoxy-D-xylulose 5-phosphate + Iminoglycine + Thiocarboxy-[sulfur-carrier protein] <=> 2-[(2R,5Z)-2-Carboxy-4-methylthiazol-5(2H)-ylidene]ethyl phosphate + Sulfur-carrier protein + 2 H2O (R10247, EC 2.8.1.10). Catalysed by thiazole synthase: GP473_08790.
5. 2-[(2R,5Z)-2-Carboxy-4-methylthiazol-5(2H)-ylidene]ethyl phosphate <=> 2-(2-Carboxy-4-methylthiazol-5-yl)ethyl phosphate. Reaction R09977. No gene is listed for this step.
6. New starting compound: Aminoimidazole ribotide <=> 4-Amino-2-methyl-5-(phosphooxymethyl)pyrimidine. Reaction R03472. No gene is listed for this step.
7. 4-Amino-2-methyl-5-(phosphooxymethyl)pyrimidine <=> 4-Amino-5-hydroxymethyl-2-methylpyrimidine diphosphate. Reaction R04509 (GP473_01995), as in step 3 of reaction sequence 32.
8. 4-Amino-5-hydroxymethyl-2-methylpyrimidine diphosphate + 2-(2-Carboxy-4-methylthiazol-5-yl)ethyl phosphate <=> Thiamin monophosphate. 4-Amino-5-hydroxymethyl-2-methylpyrimidine diphosphate + 2-(2-Carboxy-4-methylthiazol-5-yl)ethyl phosphate <=> Thiamin monophosphate + Diphosphate + CO2 (R10712, EC 2.5.1.3). Catalysed by thiamine-phosphate pyrophosphorylase: thiE, GP473_08820.
9. Thiamin monophosphate <=> Thiamin diphosphate. ATP + Thiamin monophosphate <=> ADP + Thiamin diphosphate (R00617, EC 2.7.4.16). Catalysed by thiamine-monophosphate kinase: GP473_05625.

Reaction sequence 54 (genes listed for only part of it):
1. Phosphoenolpyruvate + D-Erythrose 4-phosphate <=> 2-Dehydro-3-deoxy-D-arabino-heptonate 7-phosphate. Phosphoenolpyruvate + D-Erythrose 4-phosphate + H2O <=> 2-Dehydro-3-deoxy-D-arabino-heptonate 7-phosphate + Orthophosphate (R01826, EC 2.5.1.54). Catalysed by 3-deoxy-7-phosphoheptulonate synthase: GP473_03350.
2. 2-Dehydro-3-deoxy-D-arabino-heptonate 7-phosphate <=> 3-Dehydroquinate. Reaction R03083. No gene is listed for this step.
3. 3-Dehydroquinate <=> 3-Dehydroshikimate. 3-Dehydroquinate <=> 3-Dehydroshikimate + H2O (R03084, EC 4.2.1.10). Catalysed by 3-dehydroquinate dehydratase II: aroQ (GP473_04700).
4. 3-Dehydroshikimate <=> Shikimate. Reaction R02413. No gene is listed for this step.
5. Shikimate <=> Shikimate 3-phosphate. Reaction R02412. No gene is listed for this step.
6. Shikimate 3-phosphate <=> 5-O-(1-Carboxyvinyl)-3-phosphoshikimate. Phosphoenolpyruvate + Shikimate 3-phosphate <=> Orthophosphate + 5-O-(1-Carboxyvinyl)-3-phosphoshikimate (R03460, EC 2.5.1.19). Catalysed by 3-phosphoshikimate 1-carboxyvinyltransferase: GP473_07105.
7. 5-O-(1-Carboxyvinyl)-3-phosphoshikimate <=> Chorismate. 5-O-(1-Carboxyvinyl)-3-phosphoshikimate <=> Chorismate + Orthophosphate (R01714, EC 4.2.3.5). Catalysed by chorismate synthase: aroC (GP473_04710).

Reaction sequence 55 (genes listed for only part of it):
1. L-Aspartate <=> Iminoaspartate. Reaction R00481 or R07410 or R07407. No gene is listed for this step.
2. Iminoaspartate <=> Quinolinate. Quinolinate + 2 H2O + Orthophosphate <=> Iminoaspartate + Glycerone phosphate (R04292, EC 2.5.1.72). Catalysed by quinolinate synthase: nadA (GP473_03620).
3. Quinolinate <=> Nicotinate D-ribonucleotide. Nicotinate D-ribonucleotide + Diphosphate + CO2 <=> Quinolinate + 5-Phospho-alpha-D-ribose 1-diphosphate (R03348, EC 2.4.2.19). Catalysed by nicotinate-nucleotide pyrophosphorylase (carboxylating): nadC (GP473_03625).
4. Nicotinate D-ribonucleotide <=> Deamino-NAD+. ATP + Nicotinate D-ribonucleotide <=> Diphosphate + Deamino-NAD+ (R03005, EC 2.7.7.18). Catalysed by nicotinate-nucleotide adenylyltransferase: GP473_02745.
5. Deamino-NAD+ <=> NAD+. ATP + Deamino-NAD+ + Ammonia <=> AMP + Diphosphate + NAD+ (R00189, EC 6.3.1.5). Catalysed by NAD+ synthase: nadE (GP473_02280).

Reaction sequence 56:
1. Acetyl-CoA <=> Malonyl-CoA. ATP + Acetyl-CoA + HCO3- <=> ADP + Orthophosphate + Malonyl-CoA (R00742, EC 6.4.1.2). Catalysed by acetyl-CoA/propionyl-CoA/long-chain acyl-CoA carboxylase, biotin carboxylase, biotin carboxyl carrier protein: GP473_05940, GP473_07345.
2. Malonyl-CoA <=> Malonyl-[acyl-carrier protein]. Malonyl-CoA + Acyl-carrier protein <=> CoA + Malonyl-[acyl-carrier protein] (R01626, EC 2.3.1.-). Catalysed by fatty acid synthase, bacteria type: GP473_05930.
3. From the substrate of step 1: Acetyl-CoA <=> Acetyl-[acyl-carrier protein]. Acetyl-CoA + Acyl-carrier protein <=> CoA + Acetyl-[acyl-carrier protein] (R01624, EC 2.3.1.-). Catalysed by fatty acid synthase, bacteria type: GP473_05930.
4. Acetyl-[acyl-carrier protein] + Malonyl-[acyl-carrier protein] <=> Acetoacetyl-[acp]. Reaction R04355 (GP473_05930), as in step 1 of reaction sequence 1.

Reaction sequence 57:
1. Chorismate <=> Prephenate (R01715, EC 5.4.99.5). Catalysed by chorismate mutase: GP473_06980.
2. Prephenate <=> Phenylpyruvate. Prephenate <=> Phenylpyruvate + H2O + CO2 (R01373, EC 4.2.1.51). Catalysed by prephenate dehydratase: pheA (GP473_00535).
3. Phenylpyruvate <=> L-Phenylalanine. L-Phenylalanine + 2-Oxoglutarate <=> Phenylpyruvate + L-Glutamate (R00694, EC 2.6.1.9). Catalysed by histidinol-phosphate aminotransferase: GP473_03640, GP473_08975.

Reaction sequence 58:
1. Chorismate <=> Prephenate. Reaction R01715 (GP473_06980), as in step 1 of reaction sequence 57.
2. Prephenate <=> 3-(4-Hydroxyphenyl)pyruvate. Prephenate + NAD+ <=> 3-(4-Hydroxyphenyl)pyruvate + CO2 + NADH + H+ (R01728, EC 1.3.1.12). Catalysed by prephenate dehydrogenase: GP473_08940.
3. 3-(4-Hydroxyphenyl)pyruvate <=> L-Tyrosine. L-Tyrosine + 2-Oxoglutarate <=> 3-(4-Hydroxyphenyl)pyruvate + L-Glutamate (R00734, EC 2.6.1.9). Catalysed by histidinol-phosphate aminotransferase: GP473_03640, GP473_08975.

Reaction sequence 59 (genes listed for only part of it):
1. L-Methionine <=> S-Adenosyl-L-methionine. Orthophosphate + Diphosphate + S-Adenosyl-L-methionine <=> ATP + L-Methionine + H2O (R00177, EC 2.5.1.6). Catalysed by S-adenosylmethionine synthetase: GP473_04630.
2. S-Adenosyl-L-methionine <=> S-Adenosyl-L-homocysteine. S-Adenosyl-L-methionine + DNA cytosine <=> S-Adenosyl-L-homocysteine + 5-Methylcytosine in DNA (R04858, EC 2.1.1.37). Catalysed by DNA (cytosine-5)-methyltransferase 1: dcm (GP473_00300).
3. S-Adenosyl-L-homocysteine <=> L-Homocysteine. S-Adenosyl-L-homocysteine + H2O <=> Adenosine + L-Homocysteine (R00192, EC 3.13.2.1). Catalysed by adenosylhomocysteinase: GP473_07165.
4. L-Serine + L-Homocysteine <=> L-Cystathionine. Reaction R01290. No gene is listed for this step.

Reaction sequence 60 (genes listed for only part of it):
1. Sulfate <=> Adenylyl sulfate. ATP + Sulfate <=> Diphosphate + Adenylyl sulfate (R00529, EC 2.7.7.4). Catalysed by sulfate adenylyltransferase subunit 1: GP473_01220; sulfate adenylyltransferase subunit 2: cysD (GP473_01215).
2. Adenylyl sulfate <=> 3'-Phosphoadenylyl sulfate. Reaction R00509. No gene is listed for this step.
3. 3'-Phosphoadenylyl sulfate <=> Sulfite. Thioredoxin + 3'-Phosphoadenylyl sulfate <=> Thioredoxin disulfide + Sulfite + Adenosine 3',5'-bisphosphate (R02021, EC 1.8.4.8). Catalysed by phosphoadenosine phosphosulfate reductase: GP473_01210.
4. Sulfite <=> Hydrogen sulfide. Hydrogen sulfide + 6 Oxidized ferredoxin + 3 H2O <=> Sulfite + 6 Reduced ferredoxin + 6 H+ (R00859, EC 1.8.7.1). Catalysed by sulfite reductase (ferredoxin): GP473_01190.

Reaction sequence 61 (genes listed for only part of it):
1. Pyruvate <=> (R)-2-Methylmalate. Reaction R07399. No gene is listed for this step.
2. (R)-2-Methylmalate <=> 2-Methylmaleate. (R)-2-Methylmalate <=> 2-Methylmaleate + H2O (R03896, EC 4.2.1.35). Catalysed by 3-isopropylmalate/(R)-2-methylmalate dehydratase large subunit: leuC; 3-isopropylmalate/(R)-2-methylmalate dehydratase small subunit: leuD.
3. 2-Methylmaleate <=> D-erythro-3-Methylmalate. 2-Methylmaleate + H2O <=> D-erythro-3-Methylmalate (R03898, EC 4.2.1.35). Catalysed by 3-isopropylmalate/(R)-2-methylmalate dehydratase large subunit: leuC; 3-isopropylmalate/(R)-2-methylmalate dehydratase small subunit: leuD.
4. D-erythro-3-Methylmalate <=> 2-Oxobutanoate. 2-Oxobutanoate + CO2 + NADH + H+ <=> D-erythro-3-Methylmalate + NAD+ (R00994, EC 1.1.1.85). Catalysed by 3-isopropylmalate dehydrogenase: GP473_05770.

Reaction sequence 62:
1. Starch <=> D-Glucose 1-phosphate. Starch + Orthophosphate <=> Amylose + D-Glucose 1-phosphate (R02111, EC 2.4.1.1). Catalysed by glycogen phosphorylase: glgP (GP473_05685); 4-alpha-glucanotransferase: GP473_02895.
2. D-Glucose 1-phosphate <=> D-Glucose 6-phosphate (R08639, EC 5.4.2.2). Catalysed by phosphoglucomutase: GP473_02260.

Reaction sequence 63 (genes listed for only part of it):
1. Lycopene <=> gamma-Carotene (R05341, EC 5.5.1.19). Catalysed by lycopene beta-cyclase: GP473_04445.
2. gamma-Carotene <=> beta-Carotene (R03824, EC 5.5.1.19). Catalysed by lycopene beta-cyclase: GP473_04445.
3. beta-Carotene => beta-Cryptoxanthin. Reaction R07558. No gene is listed for this step.
4. beta-Cryptoxanthin => Zeaxanthin. Reaction R07559. No gene is listed for this step.

Further reactions:
- (25R)-3alpha,7alpha,12alpha-Trihydroxy-5beta-cholestan-26-oyl-CoA <=> (25S)-3alpha,7alpha,12alpha-Trihydroxy-5beta-cholestan-26-oyl-CoA (R08734, EC 5.1.99.4). Catalysed by alpha-methylacyl-CoA racemase: GP473_08585.
- (25R)-3alpha,7alpha-Dihydroxy-5beta-cholestanoyl-CoA <=> (25S)-3alpha,7alpha-Dihydroxy-5beta-cholestanoyl-CoA (R08739, EC 5.1.99.4). Catalysed by alpha-methylacyl-CoA racemase: GP473_08585.

This pathway is Metabolic pathways - Corynebacterium anserum.
KEGG pathway cans01100
